One subsystem of test (arendma/Crekapp), a genome-scale metabolic model of an organism or community that the file does not name: 23 reactions and 14 genes.

reaction | equation | compartment | EC | gene rule | PMID
aspartate kinase (arm) | L-Aspartate + ATP → pmet_ASPK | chloroplast | - | A0A2K3DBP3 or A0A2K3CNJ5 | -
aspartate kinase (No1) | pmet_ASPK [chloroplast] + 1.1871e-05 prot_A0A2K3DBP3 [cytosol] → 4-Phospho-L-aspartate [chloroplast] + ADP [chloroplast] | several | - | A0A2K3DBP3 | -
aspartate-semialdehyde dehydrogenase (No1) | 4-Phospho-L-aspartate [chloroplast] + H+ [chloroplast] + NADPH [chloroplast] + 1.7806e-05 prot_A8J173 [cytosol] → L-Aspartate 4-semialdehyde [chloroplast] + NADP+ [chloroplast] + Phosphate [chloroplast] | several | - | A8J173 | -
homoserine dehydrogenase (arm) | L-Aspartate 4-semialdehyde + H+ + NADPH → pmet_HSDH | chloroplast | - | A0A2K3E2W1 or A0A2K3CNJ5 | -
homoserine dehydrogenase (No1) | pmet_HSDH [chloroplast] + 1.2302e-05 prot_A0A2K3E2W1 [cytosol] → L-Homoserine [chloroplast] + NADP+ [chloroplast] | several | - | A0A2K3E2W1 | -
homoserine dehydrogenase (No2) | 1.2302e-05 prot_A0A2K3CNJ5 [cytosol] + pmet_HSDH [chloroplast] → L-Homoserine [chloroplast] + NADP+ [chloroplast] | several | - | A0A2K3CNJ5 | -
aspartate kinase (No2) | pmet_ASPK [chloroplast] + 1.1871e-05 prot_A0A2K3CNJ5 [cytosol] → 4-Phospho-L-aspartate [chloroplast] + ADP [chloroplast] | several | - | A0A2K3CNJ5 | -
dihydrodipicolinate synthase (No1) | L-Aspartate 4-semialdehyde + Pyruvate + 5.9737e-07 prot_A0A2K3E2N0 → 2,3-Dihydrodipicolinate + H+ + 2 H2O | cytosol | - | A0A2K3E2N0 | -
dihydrodipicolinate reductase (arm) | 2,3-Dihydrodipicolinate + H+ + NADPH → pmet_DHPR | cytosol | - | A0A2K3CYH1 or A8J8G6 | -
dihydrodipicolinate reductase (No1) | pmet_DHPR + 0.0064599 prot_A0A2K3CYH1 → NADP+ + 2,3,4,5-Tetrahydrodipicolinate | cytosol | - | A0A2K3CYH1 | -
LL-diaminopimelate aminotransferase (No1) | L-Glutamate + H+ + H2O + 2,3,4,5-Tetrahydrodipicolinate + 1.462e-05 prot_A8IW39 → LL-2,6-Diaminoheptanedioate + 2-Oxoglutarate | cytosol | - | A8IW39 | -
diaminopimelate epimerase (No1) | LL-2,6-Diaminoheptanedioate + 2.1701e-06 prot_A0A2K3DT07 → meso-2,6-Diaminoheptanedioate | cytosol | - | A0A2K3DT07 | -
diaminopimelate decarboxylase (No1) | meso-2,6-Diaminoheptanedioate + H+ + 1.7749e-05 prot_A8HNC0 → CO2 + L-Lysine | cytosol | - | A8HNC0 | -
lysine---tRNA ligase (No1) | ATP + L-Lysine + tRNA(Lys) + 6.0783e-06 prot_A8J7C8 → AMP + H+ + L-Lysine-tRNA (Lys) + Diphosphate | cytosol | - | A8J7C8 | -
Lysine-tRNA aminoacylhydrolase (arm) | H2O + L-Lysine-tRNA (Lys) → pmet_LYSTAH | cytosol | - | A0A2K3CS54 or A0A2K3E085 | -
Lysine-tRNA aminoacylhydrolase (No1) | 0.00021368 prot_A0A2K3CS54 + pmet_LYSTAH → L-Lysine + tRNA(Lys) | cytosol | - | A0A2K3CS54 | -
Lysine-tRNA aminoacylhydrolase (No2) | 0.00021368 prot_A0A2K3E085 + pmet_LYSTAH → L-Lysine + tRNA(Lys) | cytosol | - | A0A2K3E085 | -
diaminopimelate epimerase (reversible) (No1) | meso-2,6-Diaminoheptanedioate + 2.1701e-06 prot_A0A2K3DT07 → LL-2,6-Diaminoheptanedioate | cytosol | - | A0A2K3DT07 | -
LL-diaminopimelate aminotransferase (reversible) (No1) | LL-2,6-Diaminoheptanedioate + 2-Oxoglutarate + 1.6938e-05 prot_A8IW39 → L-Glutamate + H+ + H2O + 2,3,4,5-Tetrahydrodipicolinate | cytosol | - | A8IW39 | -
dihydrodipicolinate reductase (No2) | pmet_DHPR + 0.0064599 prot_A8J8G6 → NADP+ + 2,3,4,5-Tetrahydrodipicolinate | cytosol | - | A8J8G6 | -
lysine---tRNA ligase (arm) | ATP + L-Lysine + tRNA(Lys) → pmet_LYSTLm | mitochondria | - | A8J7C8 or A0A2K3DQL0 | -
lysine---tRNA ligase (No1) | pmet_LYSTLm [mitochondria] + 6.0783e-06 prot_A8J7C8 [cytosol] → AMP [mitochondria] + H+ [mitochondria] + L-Lysine-tRNA (Lys) [mitochondria] + Diphosphate [mitochondria] | several | - | A8J7C8 | -
lysine---tRNA ligase (No2) | pmet_LYSTLm [mitochondria] + 6.0783e-06 prot_A0A2K3DQL0 [cytosol] → AMP [mitochondria] + H+ [mitochondria] + L-Lysine-tRNA (Lys) [mitochondria] + Diphosphate [mitochondria] | several | - | A0A2K3DQL0 | -

Genes: A8J173, A0A2K3DBP3, A0A2K3CNJ5, A0A2K3E2W1, A8IW39, A0A2K3DT07, A8HNC0, A0A2K3E2N0, A0A2K3CYH1, A8J8G6, A8J7C8, A0A2K3DQL0, A0A2K3CS54, A0A2K3E085

Subsystem: Lysine biosynthesis